AGORA2 Escherichia coli KTE217: Tetrahydrobiopterin metabolism
Organism: Escherichia coli KTE217
3 reactions and 2 genes.

reaction | equation | compartment | EC | gene rule | PMID
6, 7-Dihydropteridine Reductase | 6,7-dihydrobiopterin + H+ + NADH => NAD+ + 5,6,7,8-tetrahydrobiopterin | cytosol | 1.5.1.34 | A179_RS16075 | -
GTP Cyclohydrolase I | GTP + H2O => 7,8-dihydroneopterin 3-triphosphate(4-) + Formate + H+ | cytosol | 3.5.4.16 | 1181763.3.3041_1.peg | -
NADPH:6, 7-Dihydropteridine Oxidoreductase Ec:1.5.1.34 | 6,7-dihydrobiopterin + H+ + NADPH => NADP+ + 5,6,7,8-tetrahydrobiopterin | cytosol | - | A179_RS16075 | -